One subsystem of output_orthofinder_from_IAI1 (PaulineGHG/aucomana), a genome-scale metabolic model of an organism or community that the file does not name: 4 reactions and 5 genes.

reaction | equation | compartment | EC | gene rule | PMID
carbamoyl phosphate synthetase small subunit, glutamine amidotransferase | 2 ATP + hydrogencarbonate + ammonium => 2 ADP + phosphate + carbamoyl phosphate + 2 H+ | cytosol | - | (EcHS_A0035) or (EcHS_A0036) | -
ornithine carbamoyltransferase 1 | L-ornithine + carbamoyl phosphate <=> H+ + L-citrulline + phosphate | cytosol | - | EcHS_A4510 | -
argininosuccinate synthetase | L-aspartate + ATP + L-citrulline => H+ + L-arginino-succinate + diphosphate + AMP | cytosol | - | EcHS_A3364 | -
argininosuccinate lyase | L-arginino-succinate <=> fumarate + L-arginine | cytosol | - | EcHS_A4194 | -

Genes: EcHS_A4194, EcHS_A3364, EcHS_A4510, EcHS_A0035, EcHS_A0036

Subsystem: urea cycle